AGORA2 Escherichia coli O104 H4 str Ec11 5604: Reactions with no subsystem
Organism: Escherichia coli O104 H4 str Ec11 5604
41 reactions and 20 genes.

reaction | equation | compartment | EC | gene rule | PMID
ATP synthase (four protons for one ATP), periplasmatic | ADP [cytosol] + 4 H+ [periplasm] + phosphate [cytosol] => ATP [cytosol] + H2O [cytosol] + 3 H+ [cytosol] | several | - | - | -
cytochrome oxidase bd (ubiquinol-8: 2 protons), periplasmatic | 2 H+ [cytosol] + 0.5 O2 [cytosol] + Ubiquinol-8 [cytosol] => H2O [cytosol] + 2 H+ [periplasm] + Ubiquinone-8 [cytosol] | several | - | - | -
formate dehydrogenase (quinone-8: 2 protons), periplasmatic | Formate [cytosol] + 3 H+ [cytosol] + Ubiquinone-8 [cytosol] => CO2 [cytosol] + 2 H+ [periplasm] + Ubiquinol-8 [cytosol] | several | - | - | -
FMNH2-dependent monooxygenase | Reduced FMN + Isethionic acid + O2 => FMN + glycolaldehyde + H2O + H+ + Sulfite | cytosol | 1.14.14.5 | BAE70_RS23500 or WP_000055996.1 | -
FMNH2-dependent monooxygenase (methanesulfonate) | Reduced FMN + methanesulfonate + O2 => formaldehyde + FMN + H2O + H+ + Sulfite | cytosol | 1.14.14.34, 1.14.14.5, 1.14.14. | WP_000055996.1 or BAE70_RS23500 | -
FMNH2-dependent monooxygenase (ethanesulfonate) | ethanesulfonate + Reduced FMN + O2 => Acetaldehyde + FMN + H2O + H+ + Sulfite | cytosol | - | WP_000055996.1 or BAE70_RS23500 | -
FMNH2-dependent monooxygenase (butanesulfonate) | butanesulfonate + Reduced FMN + O2 => Butanal + FMN + H2O + H+ + Sulfite | cytosol | 1.14.14.5 | BAE70_RS23500 or WP_000055996.1 | -
FMN-dependent monooxygenase (hexanesulfonate) | Reduced FMN + hexanesulfonate + O2 => FMN + H2O + H+ + hexanal + Sulfite | cytosol | - | BAE70_RS23500 or WP_000055996.1 | -
FMNH2-dependent monooxygenase (sulfoacetate) | Reduced FMN + O2 + sulfoacetate => FMN + glyoxylate + H2O + H+ + Sulfite | cytosol | - | BAE70_RS23500 or WP_000055996.1 | -
Fe2 NAD oxidoreductase | 2 Fe2+ + H+ + NAD+ <=> 2 Fe3+ + NADH | cytosol | - | BAE70_RS22860 | -
bio1 | 0.0030965 10-Formyltetrahydrofolate + 0.0030965 2-Demethylmenaquinone 8 + 0.0030965 5-Methyltetrahydrofolate + 0.0030965 acyl carrier protein + 0.025011 Peptidoglycan polymer (n subunits) + 0.0030965 Adenosylcobalamin + 0.42793 L-alanine + 0.0030965 S-Adenosyl-L-methionine + 0.2467 L-arginine + 0.20083 L-asparagine + 0.20083 L-aspartate + 40.1102 ATP + 0.0030965 calcium(2+) + 0.0030965 Chloride + 0.010648 cardiolipin (tetraoctadecanoyl, n-C18:0) + 0.010648 cardiolipin (14-methyl-hexadecanoyl, anteiso-C17) + 0.010648 cardiolipin (15-methyl-hexadecanoyl, iso-C17) + 0.0030965 CoA + 0.0030965 Co2+ + 0.025011 core oligosaccharide lipid A + 0.084104 CTP + 0.0030965 Cu2+ + 0.076147 L-cysteine + 0.015732 dATP + 0.016309 dCTP + 0.016309 dGTP + DNA replication + 0.02504 dTDP-L-rhamnose + 0.015732 dTTP + 0.0030965 FAD + 0.0030965 Fe2+ + 0.0030965 Fe3+ + 0.21909 L-glutamine + 0.21909 L-glutamate + 0.50987 Glycine + 0.0030965 Reduced glutathione + 0.13541 GTP + 35.5403 H2O + 0.079264 L-histidine + 0.2418 L-isoleucine + 0.0030965 potassium + 0.02504 KDO(2)-lipid IV(A) with laurate + 0.37539 L-leucine + 0.28544 L-lysine + 0.1278 L-methionine + 0.0030965 magnesium + 0.0030965 Mn2+ + 0.0030965 Menaquinone 8 + 0.0030965 NAD+ + 0.0030965 NADP+ + 0.010648 phosphatidylethanolamine (dioctadecanoyl, n-C18:0) + 0.010648 Phosphatidylethanolamine (14-methyl-hexadecanoyl, anteiso-C17) + 0.010648 Phosphatidylethanolamine (15-methyl-hexadecanoyl, iso-C17) + 0.010648 Phosphatidylglycerol (dioctadecanoyl, n-C18:0) + 0.010648 Phosphatidylglycerol (14-methyl-hexadecanoyl, anteiso-C17) + 0.010648 Phosphatidylglycerol (15-methyl-hexadecanoyl, iso-C17) + 0.15452 L-phenylalanine + 0.0030965 Protoheme + 0.18435 L-proline + Protein biosynthesis + 0.0030965 Putrescine + 0.0030965 Pyridoxal 5-phosphate + 0.0030965 Ubiquinone-8 + 0.0030965 Riboflavin + RNA transcription + 0.17946 L-serine + 0.0030965 Siroheme + 0.0030965 sulfate + 0.0030965 Spermidine + 0.0030965 5,6,7,8-Tetrahydrofolate + 0.0030965 Thiamine diphosphate + 0.21107 L-threonine + 0.047202 L-tryptophan + 0.12068 L-tyrosine + 0.025011 Undecaprenyl diphosphate + 0.090832 UTP + 0.35223 L-valine + 0.0030965 Zinc => 0.025011 Peptidoglycan polymer (n-1 subunits) + 40 ADP + 0.0030965 apoprotein + Produced biomass + 0.0030965 Cobinamide + 0.0030965 5,6-Dimethylbenzimidazole + 40 H+ + 39.9969 phosphate + 0.4846 Diphosphate | cytosol | - | - | -
flavin reductase (NAD) | H+ + NADH + Riboflavin => NAD+ + Reduced riboflavin | cytosol | 1.5.1.36, 1.5.1.41 | BAE70_RS21205 | -
frdo | Reduced ferredoxin + NADP+ => Oxidized ferredoxin + H+ + NADPH | cytosol | 1.18.1.2 | WP_001287005.1 or WP_000796320.1 or BAE70_RS15690 | -
hydrogen:ferredoxin oxidoreductase | Reduced ferredoxin => Oxidized ferredoxin + Hydrogen | cytosol | 1.12.7.2 | - | -
hydrogenase (ubiquinone-8: 2 protons), periplasmatic | Hydrogen [cytosol] + 2 H+ [cytosol] + Ubiquinone-8 [cytosol] => 2 H+ [periplasm] + Ubiquinol-8 [cytosol] | several | - | - | -
Hydrogenase (menaquinone8: 2 protons), periplasmatic | Hydrogen [cytosol] + 2 H+ [cytosol] + Menaquinone 8 [cytosol] => 2 H+ [periplasm] + Menaquinol 8 [cytosol] | several | - | - | -
Cytochrome oxidase, proton pump (Menaquinol), periplasmatic | 4 H+ [cytosol] + Menaquinol 8 [cytosol] + 0.5 O2 [cytosol] => H2O [cytosol] + 4 H+ [periplasm] + Menaquinone 8 [cytosol] | several | - | - | -
NADH dehydrogenase (menaquinone-8 & 0 protons) | H+ + Menaquinone 8 + NADH => Menaquinol 8 + NAD+ | cytosol | 1.6.5.3 | WP_000211045.1 or BAE70_RS25235 | -
cytochrome oxidase bd (menaquinol-8: 2 protons), periplasmatic | 2 H+ [cytosol] + Menaquinol 8 [cytosol] + 0.5 O2 [cytosol] => H2O [cytosol] + 2 H+ [periplasm] + Menaquinone 8 [cytosol] | several | - | - | -
Dimethyl sulfoxide reductase (Menaquinol 8) | Dimethyl sulfoxide + Menaquinol 8 => Dimethyl sulfide + H2O + Menaquinone 8 | cytosol | 1.8.5.3 | (BAE70_RS01560 or BAE70_RS23290) and BAE70_RS23295 and BAE70_RS23285 | -
Dimethyl sulfoxide reductase (Menaquinol), periplasmatic | Dimethyl sulfoxide [periplasm] + Menaquinol 8 [cytosol] => Dimethyl sulfide [periplasm] + H2O [periplasm] + Menaquinone 8 [cytosol] | several | - | - | -
Ammonia-forming cytochrome c nitrite reductase, periplasmic (Menaquinol), periplasmatic | 2 H+ [periplasm] + 3 Menaquinol 8 [cytosol] + Nitrite [periplasm] => 2 H2O [periplasm] + 3 Menaquinone 8 [cytosol] + Ammonium [periplasm] | several | - | - | -
Nitrate reductase (Menaquinol-8), periplasmatic | 2 H+ [cytosol] + Menaquinol 8 [cytosol] + Nitrate [cytosol] => H2O [cytosol] + 2 H+ [periplasm] + Menaquinone 8 [cytosol] + Nitrite [cytosol] | several | - | - | -
nitrite Reductase (NADH) | 5 H+ + 3 NADH + Nitrite => 2 H2O + 3 NAD+ + Ammonium | cytosol | 1.7.1.15 | 1240766.3.2437_51.peg | -
Nitrite reductase (NADP) | 5 H+ + 3 NADPH + Nitrite => 2 H2O + 3 NADP+ + Ammonium | cytosol | 1.7.1.4 | 1240766.3.2437_51.peg | -
Cytochrome c nitrite reductase | 6 Ferricytochrome c + 2 H2O + Ammonium <=> 6 Ferrocytochrome C + 8 H+ + Nitrite | cytosol | 1.7.2.2 | BAE70_RS16485 | -
Respiratory nitrate reductase, periplasmic (Menaquinol), periplasmatic | Menaquinol 8 [cytosol] + Nitrate [periplasm] => H2O [periplasm] + Menaquinone 8 [cytosol] + Nitrite [periplasm] | several | - | - | -
Ammonia-forming cytochrome c nitrite reductase, periplasmic (Ubiquinol), periplasmatic | 2 H+ [periplasm] + Nitrite [periplasm] + 3 Ubiquinol-8 [cytosol] => 2 H2O [periplasm] + Ammonium [periplasm] + 3 Ubiquinone-8 [cytosol] | several | - | - | -
Trimethylamine N-oxide reductase (menaquinol 8) | H+ + Menaquinol 8 + Trimethylamine N-oxide => H2O + Menaquinone 8 + trimethylamine | cytosol | 1.6.6.9 | (BAE70_RS23290 or BAE70_RS01560) and BAE70_RS23295 and BAE70_RS23285 | -
Trimethylamine N-oxide reductase menaquinol 8 (extracellular) irreversible, periplasmatic | H+ [periplasm] + Menaquinol 8 [cytosol] + Trimethylamine N-oxide [periplasm] => H2O [periplasm] + Menaquinone 8 [cytosol] + trimethylamine [periplasm] | several | - | - | -
Trimethylamine N-oxide reductase demethylmenaquinol 8 (extracellular), periplasmatic | 2-Demethylmenaquinol 8 [cytosol] + H+ [periplasm] + Trimethylamine N-oxide [periplasm] <=> 2-Demethylmenaquinone 8 [cytosol] + H2O [periplasm] + trimethylamine [periplasm] | several | - | - | -
Hydrogenase (Demethylmenaquinone-8: 2 protons) | 2-Demethylmenaquinone 8 + Hydrogen => 2-Demethylmenaquinol 8 | cytosol | 1.12.99.6 | (BAE70_RS23695 or BAE70_RS10475) and (BAE70_RS23700 or BAE70_RS10460) | -
Dimethyl sulfoxide reductase (Demethylmenaquinol 8) | 2-Demethylmenaquinol 8 + Dimethyl sulfoxide => 2-Demethylmenaquinone 8 + Dimethyl sulfide + H2O | cytosol | 1.8.5.3 | BAE70_RS23295 and (BAE70_RS23290 or BAE70_RS01560) and BAE70_RS23285 | -
NADH dehydrogenase (demethylmenaquinone-8 & 0 protons) | 2-Demethylmenaquinone 8 + H+ + NADH => 2-Demethylmenaquinol 8 + NAD+ | cytosol | 1.6.5.3 | BAE70_RS25235 or WP_000211045.1 | -
Dimethyl sulfoxide reductase (2-demethylmenaquinone), periplasmatic | 2-Demethylmenaquinol 8 [cytosol] + Dimethyl sulfoxide [periplasm] => 2-Demethylmenaquinone 8 [cytosol] + Dimethyl sulfide [periplasm] + H2O [periplasm] | several | - | - | -
Trimethylamine N-oxide reductase (demethylmenaquinol 8) | 2-Demethylmenaquinol 8 + H+ + Trimethylamine N-oxide => 2-Demethylmenaquinone 8 + H2O + trimethylamine | cytosol | 1.6.6.9 | BAE70_RS23285 and (BAE70_RS01560 or BAE70_RS23290) and BAE70_RS23295 | -
NADH dehydrogenase (ubiquinone-8 ) | H+ + NADH + Ubiquinone-8 => NAD+ + Ubiquinol-8 | cytosol | 1.6.5.3 | BAE70_RS25235 or WP_000211045.1 | -
NADH dehydrogenase (ubiquinone-8 & 3.5 protons), periplasmatic | 4.5 H+ [cytosol] + NADH [cytosol] + Ubiquinone-8 [cytosol] => 3.5 H+ [periplasm] + NAD+ [cytosol] + Ubiquinol-8 [cytosol] | several | - | - | -
Nitrate reductase (Ubiquinol-8), periplasmatic | 2 H+ [cytosol] + Nitrate [cytosol] + Ubiquinol-8 [cytosol] => H2O [cytosol] + 2 H+ [periplasm] + Nitrite [cytosol] + Ubiquinone-8 [cytosol] | several | - | - | -
Respiratory nitrate reductase, periplasmic (Ubiquinol), periplasmatic | Nitrate [periplasm] + Ubiquinol-8 [cytosol] => H2O [periplasm] + Nitrite [periplasm] + Ubiquinone-8 [cytosol] | several | - | - | -
sn-glycerol 3-phosphate:quinone oxidoreductase | Glycerol 3-phosphate + Chinone <=> Dihydroxyacetone phosphate + Hydroquinone | cytosol | - | WP_000448139.1 | -